Inositol phosphate metabolism - Geobacter sp. 60473
KEGG pathway gec00562
Organism: Geobacter sp. 60473 (Prokaryotes > Bacteria > Thermodesulfobacteriota > Geobacter)
The steps and any description are KEGG's general ones. This genome's genes are matched to them by orthology.
Only part of this genome's gene assignments is listed here.
Class: Metabolism > Carbohydrate metabolism

[Reactions]
* Glycerone phosphate => D-Glyceraldehyde 3-phosphate. D-Glyceraldehyde 3-phosphate <=> Glycerone phosphate (R01015, EC 5.3.1.1). Catalysed by triosephosphate isomerase (TIM): tpiA (GEO60473_10610).
